1069640.6 (emmamglass/ProbioticsAndWomensHealth): Phenylalanine, tyrosine and tryptophan biosynthesis
Organism: Sneathia vaginalis
5 reactions and 4 genes.
The model file names no subsystems; reactions are grouped by the subsystem or pathway that their identifiers have in BiGG, VMH, KEGG or MetaCyc, so a group may be only a fragment of its pathway.
Gene identifiers with a prefix, such as daa:AKL17_1428, appear to be sequence matches in KEGG and can belong to other species.

- Anthranilate + PRPP -> N-5-phosphoribosyl-anthranilate + PPi + H+ in the cytosol. ANPRT (EC 2.4.2.18), encoded by daa:AKL17_1428.
- Pretyrosine + Oxaloacetate <-> Prephenate + L-Aspartate in the cytosol. L-arogenate:2-oxoglutarate aminotransferase (EC 2.6.1.57, 2.6.1.78), encoded by mdv:C5Q96_00430.
- H+ + Prephenate -> H2O + CO2 + Phenylpyruvate in the cytosol. Prephenate Dehydratase (EC 4.2.1.51, 4.2.1.91), encoded by fva:FV113G1_16900.
- Shikimate + NADP <-> 3-Dehydroshikimate + NADPH + H+ in the cytosol. Shikimate 5-Dehydrogenase (EC 1.1.1.25, 1.1.1.282), encoded by sns:VC03_03295.
- H+ + Pretyrosine -> H2O + CO2 + L-Phenylalanine in the cytosol. L-Arogenate hydro-lyase (decarboxylating) (EC 4.2.1.51, 4.2.1.91), encoded by fva:FV113G1_16900.